EMBL GEMs Phaeobacter gallaeciensis JL2886: Tyrosine, Tryptophan, and Phenylalanine Metabolism
Organism: Phaeobacter gallaeciensis JL2886
20 reactions and 28 genes.
The model file names no subsystems; reactions are grouped by the subsystem or pathway that their identifiers have in BiGG, VMH, KEGG or MetaCyc, so a group may be only a fragment of its pathway.

- D-Erythrose 4-phosphate + H2O + Phosphoenolpyruvate => 2-Dehydro-3-deoxy-D-arabino-heptonate 7-phosphate + Phosphate in the cytosol. 3-deoxy-D-arabino-heptulosonate 7-phosphate synthetase (EC 2.5.1.54), encoded by WP_065270272.1.
- 2-Dehydro-3-deoxy-D-arabino-heptonate 7-phosphate => 3-Dehydroquinate + Phosphate in the cytosol. 3-dehydroquinate synthase (EC 4.2.3.4), encoded by WP_065271894.1 or WP_065273415.1.
- 3-Dehydroquinate => 3-Dehydroshikimate + H2O in the cytosol. 3-dehydroquinate dehydratase, irreversible (EC 4.2.1.10), encoded by WP_065270297.1.
- 3-Dehydroshikimate + H+ + NADPH <=> NADP+ + Shikimate in the cytosol. Shikimate dehydrogenase (EC 1.1.1.282), encoded by WP_065272003.1.
- ATP + Shikimate => ADP + H+ + Shikimate 5-phosphate in the cytosol. Shikimate kinase (EC 2.7.1.71), encoded by WP_065271894.1 or WP_065273414.1.
- Phosphoenolpyruvate + Shikimate 5-phosphate <=> 5-O-(1-Carboxyvinyl)-3-phosphoshikimate + Phosphate in the cytosol. 3-phosphoshikimate 1-carboxyvinyltransferase (EC 2.5.1.19), encoded by WP_065272330.1.
- 5-O-(1-Carboxyvinyl)-3-phosphoshikimate => Chorismate + Phosphate in the cytosol. Chorismate synthase (EC 4.2.3.5), encoded by WP_065271905.1.
- Chorismate + L-Glutamine => Anthranilate + L-Glutamate + H+ + Pyruvate in the cytosol. Anthranilate synthase (EC 4.1.3.27), encoded by WP_065272438.1 or (WP_065270159.1 and WP_065270161.1).
- Anthranilate + 5-Phospho-alpha-D-ribose 1-diphosphate => Diphosphate + N-(5-Phospho-D-ribosyl)anthranilate in the cytosol. Anthranilate phosphoribosyltransferase (EC 2.4.2.18), encoded by WP_065270158.1 or WP_065272438.1.
- N-(5-Phospho-D-ribosyl)anthranilate => 1-(2-Carboxyphenylamino)-1-deoxy-D-ribulose 5-phosphate in the cytosol. Phosphoribosylanthranilate isomerase (irreversible) (EC 5.3.1.24), encoded by WP_065272337.1.
- 1-(2-Carboxyphenylamino)-1-deoxy-D-ribulose 5-phosphate + H+ => C'-(3-Indolyl)-glycerol 3-phosphate + CO2 + H2O in the cytosol. Indole-3-glycerol-phosphate synthase (EC 4.1.1.48), encoded by WP_065273444.1.
- C'-(3-Indolyl)-glycerol 3-phosphate + L-Serine => Glyceraldehyde 3-phosphate + H2O + L-Tryptophan in the cytosol. Tryptophan synthase (indoleglycerol phosphate) (EC 4.2.1.20), encoded by WP_065272338.1 and WP_065272348.1.
- C'-(3-Indolyl)-glycerol 3-phosphate => Glyceraldehyde 3-phosphate + Indole in the cytosol. Tryptophan synthase (indoleglycerol phosphate) (EC 4.2.1.20), encoded by WP_065272348.1.
- Indole + L-Serine => H2O + L-Tryptophan in the cytosol. Tryptophan synthase (indole) (EC 4.2.1.20), encoded by WP_065272338.1.
- 2-Oxoglutarate + L-Phenylalanine <=> L-Glutamate + Phenylpyruvate in the cytosol. Phenylalanine transaminase (EC 2.6.1.9), encoded by WP_065270163.1 or WP_065270199.1 or WP_065270724.1 or WP_065271345.1 or WP_065271553.1 or WP_065271671.1 or WP_065271964.1 or WP_065272549.1 or WP_065272860.1.
- 2-Oxoglutarate + L-Tyrosine <=> 3-(4-Hydroxyphenyl)pyruvate + L-Glutamate in the cytosol. Tyrosine transaminase (EC 2.6.1.1, 2.6.1.5, 2.6.1.57), encoded by WP_065270163.1 or WP_065270199.1 or WP_065270724.1 or WP_065271553.1 or WP_065271671.1 or WP_065272860.1.
- CoA + Phenylpyruvate + Ferredoxin (oxidized form 4:2) <=> CO2 + H+ + Phenylacetyl-CoA + Ferredoxin (reduced form 4:2) in the cytosol. Indolepyruvate ferredoxin oxidoreductase (phenylpyvurate), no gene assigned.
- Chorismate => Prephenate in the cytosol. Chorismate mutase (EC 5.4.99.5), encoded by WP_065271293.1.
- NAD+ + Prephenate => 3-(4-Hydroxyphenyl)pyruvate + CO2 + NADH in the cytosol. Prephenate dehydrogenase (EC 1.3.1.12), encoded by WP_065272330.1 or WP_065272861.1 or WP_065273564.1.
- H+ + Prephenate => CO2 + H2O + Phenylpyruvate in the cytosol. Prephenate dehydratase (EC 4.2.1.91), encoded by WP_065271293.1.

Genes: WP_065270158.1, WP_065272438.1, WP_065270159.1, WP_065270161.1, WP_065271293.1, WP_065271905.1, WP_065270272.1, WP_065271894.1, WP_065273415.1, WP_065270297.1, WP_065273444.1, WP_065270163.1, WP_065270199.1, WP_065270724.1, WP_065271345.1, WP_065271553.1, WP_065271671.1, WP_065271964.1, WP_065272549.1, WP_065272860.1, WP_065272330.1, WP_065272861.1, WP_065273564.1, WP_065272337.1, WP_065272003.1, WP_065273414.1, WP_065272338.1, WP_065272348.1